Reactions with no subsystem in Effusibacillus lacus (part 1 of 2)
Subsystem of 1348429.0 (lanl/friendlyNets), a genome-scale metabolic model of Effusibacillus lacus. It holds 318 reactions and 257 genes.

reaction | equation | compartment | EC | gene rule | PMID
FACOAL160(ISO) | fa6 + ATP + CoA -> AMP + fa6coa + PPi | cytosol | 6.2.1.3 | WP_096181865.1 or WP_096180792.1 or WP_096181733.1 or WP_096182056.1 or WP_096181134.1 or WP_096180125.1 or WP_231705729.1 or WP_096180721.1 or WP_096182446.1 or WP_096183044.1 or WP_096181687.1 or WP_096183871.1 or WP_096182482.1 or WP_096183472.1 or WP_096184134.1 or WP_231705750.1 | -
(S,S)-Butane-2,3-diol:NAD+ oxidoreductase | (S,S)-2,3-Butanediol + NAD <-> (S)-Acetoin + NADH + H+ | cytosol | - | WP_096184179.1 | -
DNA replication | -> DNA replication | cytosol | - | ((WP_231705843.1 or WP_231705842.1) and (WP_096180420.1 or WP_096180622.1) and WP_096180804.1 and WP_096181155.1 and WP_096184006.1 and WP_096180415.1 and (WP_096183869.1 or WP_096181409.1 or WP_096180358.1) and WP_096182151.1 and WP_165912743.1 and WP_096180414.1 and WP_096184008.1 and WP_096180419.1 and WP_096182123.1 and WP_096180392.1 and WP_096180402.1) or WP_096183375.1 or WP_096182286.1 | -
biomass | 0.00719528 Siroheme + 0.00309563 glycerol teichoic acid (n=45), linked, unsubstituted + 0.0251172 Phosphatidylglycerol dioctadecanoyl + 0.00309563 Stearoyllipoteichoic acid (n=24), linked, glucose substituted + 0.0251172 Stearoylcardiolipin (B. subtilis) + 0.00309563 glycerol teichoic acid (n=45), linked, D-ala substituted + 0.00309563 tcam + 0.00309563 Stearoyllipoteichoic acid (n=24), linked, D-alanine substituted + 0.00719528 Cl- + 0.00309563 glycerol teichoic acid (n=45), linked, glucose substituted + 0.0116907 dGTP + 0.00719528 S-Adenosyl-L-methionine + 0.409331 Glycine + 0.176189 L-Phenylalanine + RNA transcription + Protein biosynthesis + 0.161028 L-Proline + 0.00719528 Calomide + 0.00719528 Mn2+ + 0.00719528 Tetrahydrofolate + 0.00719528 FAD + 0.0544956 L-Tryptophan + 0.0151845 TTP + 0.0424026 GTP + 0.11104 L-Tyrosine + 0.186842 L-Threonine + 0.00309563 Stearoyllipoteichoic acid (n=24), linked, unsubstituted + 0.267561 L-Alanine + 0.00719528 Sulfate + 0.0261242 CTP + 0.261005 L-Glutamine + 0.0251172 phosphatidylethanolamine dioctadecanoyl + 41.2914 ATP + 0.00719528 NADP + 0.056954 L-Cysteine + 0.00719528 Fe2+ + 0.00719528 BIOT + 0.193398 L-Arginine + 0.00719528 Heme + 0.00719528 Putrescine + 0.34746 L-Leucine + 0.00719528 UDP-N-acetylglucosamine + 0.00719528 CoA + 0.00719528 ACP + 0.00719528 Spermidine + 0.00309563 Stearoyllipoteichoic acid (n=24), linked, N-acetyl-D-glucosamine + 0.148326 L-Aspartate + 0.00719528 TPP + 0.00719528 Mg + 0.00309563 Bactoprenyl diphosphate + 0.00719528 NAD + DNA replication + 0.261005 L-Glutamate + 0.00309563 Peptidoglycan polymer (n subunits) + 0.0151845 dATP + 0.00719528 FMN + 0.00719528 Ca2+ + 0.00719528 K+ + 0.216753 L-Serine + 0.00719528 GSH + 0.00719528 Zn2+ + 0.00719528 Menaquinone 8 + 0.307716 L-Valine + 0.148326 L-Asparagine + 41.257 H+ + 0.0819482 L-Histidine + 0.113498 L-Methionine + 0.0116907 dCTP + 0.00719528 Riboflavin + 0.270429 L-Isoleucine + 0.0282247 UTP + 0.00719528 5-Methyltetrahydrofolate + 0.00719528 fe3 + 0.323695 L-Lysine + 0.00719528 10-Formyltetrahydrofolate + 0.00719528 Ubiquinone-8 + 0.00719528 Co2+ + 0.00719528 Cu2+ + 0.00719528 Pyridoxal phosphate + 0.00719528 2-Demethylmenaquinone 8 -> Biomass + 0.00719528 Cobinamide + 41.2498 Phosphate + 0.00719528 apo-ACP + 0.00719528 Dimethylbenzimidazole + 41.257 ADP + 0.0123825 Peptidoglycan polymer (n-1 subunits) + 45.354 H2O + 0.184897 PPi | cytosol | - | - | -
Peptidoglycan subunit synthesis | Peptidoglycan polymer (n-1 subunits) + Undecaprenyl-diphospho-N-acetylmuramoyl--N-acetylglucosamine-L-ala-D-glu-meso-2-6-diaminopimeloyl-D-ala-D-ala <-> Bactoprenyl diphosphate + Peptidoglycan polymer (n subunits) | cytosol | - | WP_096182390.1 or WP_096181226.1 or WP_165912628.1 or WP_096182391.1 | -
Teichoic acid (glucose substituted) export | Prenol-45n teichoic acid-glucose substituted + Peptidoglycan polymer (n-1 subunits) -> H+ + Undecaprenylphosphate + glycerol teichoic acid (n=45), linked, glucose substituted | cytosol | 3.6.3.40 | - | -
Teichoic acid (unsubstituted) export | Prenol-45n teichoic acid + Peptidoglycan polymer (n-1 subunits) -> H+ + Undecaprenylphosphate + glycerol teichoic acid (n=45), linked, unsubstituted | cytosol | 3.6.3.40 | - | -
Teichoic acid (D-alanine substituted) export | Prenol-45n teichoic acid-alanine substituted + Peptidoglycan polymer (n-1 subunits) -> H+ + Undecaprenylphosphate + glycerol teichoic acid (n=45), linked, D-ala substituted | cytosol | 3.6.3.40 | - | -
aminopeptidase | gly-asp-L + H2O <-> Glycine + L-Aspartate | cytosol | 3.4.13.18 | WP_096180996.1 or WP_096182081.1 or WP_096182621.1 | -
Gly-Phe aminopeptidase | Gly-Phe + H2O <-> L-Phenylalanine + Glycine | cytosol | 3.4.11.2 | WP_096180996.1 or WP_096182081.1 or WP_096182621.1 | -
aminopeptidase | L-alanylglycine + H2O <-> L-Alanine + Glycine | cytosol | 3.4.13.18 | WP_096180996.1 or WP_096182081.1 or WP_096182621.1 | -
Gly-Try aminopeptidase | Gly-Tyr + H2O <-> L-Tyrosine + Glycine | cytosol | 3.4.11.2 | WP_096180996.1 or WP_096182081.1 or WP_096182621.1 | -
aminopeptidase | Gly-Gln + H2O <-> Glycine + L-Glutamine | cytosol | 3.4.13.18 | WP_096180996.1 or WP_096182081.1 or WP_096182621.1 | -
Gly-Cys aminopeptidase | Gly-Cys + H2O <-> Glycine + L-Cysteine | cytosol | 3.4.11.2 | WP_096180996.1 or WP_096182081.1 or WP_096182621.1 | -
methionyl aminopeptidase | gly-glu-L + H2O <-> L-Glutamate + Glycine | cytosol | - | WP_096180996.1 or WP_096182081.1 or WP_096182621.1 | -
10-Formyltetrahydrofolate:L-glutamate ligase (ADP-forming) | 10-Formyltetrahydrofolate + ATP + L-Glutamate -> 10-Formyl-THF-L-glutamate + ADP + Phosphate + H+ | cytosol | 6.3.2.12, 6.3.2.17 | WP_096182212.1 and WP_096182212.1 | -
methionyl aminopeptidase | ala-L-glu-L + H2O <-> L-Glutamate + L-Alanine | cytosol | - | WP_096180996.1 or WP_096182081.1 or WP_096182621.1 | -
gamma-glutamyltranspeptidase family protein | L-Glutamate + H+ + L-3-Cyanoalanine -> gamma-Glutamyl-3-aminopropiononitrile + H2O + CO2 | cytosol | 2.3.2.2 | WP_096182822.1 or WP_096181783.1 | -
methionyl aminopeptidase | ala-L-Thr-L + H2O <-> L-Threonine + L-Alanine | cytosol | - | WP_096180996.1 or WP_096182081.1 or WP_096182621.1 | -
aminopeptidase | Ala-Gln + H2O <-> L-Alanine + L-Glutamine | cytosol | 3.4.13.18 | WP_096180996.1 or WP_096182081.1 or WP_096182621.1 | -
aminopeptidase | ala-L-asp-L + H2O <-> L-Alanine + L-Aspartate | cytosol | 3.4.13.18 | WP_096180996.1 or WP_096182081.1 or WP_096182621.1 | -
aminopeptidase | Ala-His + H2O <-> L-Alanine + L-Histidine | cytosol | 3.4.13.18 | WP_096180996.1 or WP_096182081.1 or WP_096182621.1 | -
methionyl aminopeptidase | met-L-ala-L + H2O + H+ <-> L-Alanine + L-Methionine | cytosol | - | WP_096180996.1 or WP_096182081.1 or WP_096182621.1 | -
UDP-N-acetylmuramate-alanine ligase | ATP + L-Alanine + UDP-MurNAc -> H2O + ADP + Phosphate + UDP-N-acetylmuramoyl-L-alanine | cytosol | - | - | -
L-methionine:thioredoxin-disulfide S-oxidoreductase [L-methionine (R)-S-oxide-forming] | H2O + L-Methionine + trdox <-> L-Methionine (R)-S-oxide + trdrd | cytosol | 1.8.4.14 | WP_096184051.1 | -
O3-acetyl-L-serine:thiosulfate 2-amino-2-carboxyethyltransferase (reducing, L-cysteine-forming) | H2S2O3 + trdrd + O-Acetyl-L-serine -> Acetate + Sulfite + trdox + H+ + L-Cysteine | cytosol | 2.5.1.47, 2.5.1.49 | WP_096180338.1 or WP_231705673.1 or WP_231705674.1 | -
citrate oxaloacetate-lyase (forming acetate from the pro-S carboxymethyl group of citrate) | Citrate <-> Acetate + Oxaloacetate | cytosol | 4.1.3.6 | WP_096181825.1 | -
O-Succinyl-L-homoserine succinate-lyase (adding cysteine) | Cystathionine + Succinate + H+ <-> L-Cysteine + O-Succinyl-L-homoserine | cytosol | 2.5.1.48 | WP_096181388.1 | -
AMP,sulfite:thioredoxin-disulfide oxidoreductase(adenosine-5'-phosphosulfate-forming) | APS + trdrd -> AMP + H+ + Sulfite + trdox | cytosol | 1.8.4.10 | WP_096180080.1 | -
hydrogen peroxide reductase (thioredoxin) | H2O2 + trdrd -> 2 H2O + trdox | cytosol | 1.11.1.- | WP_096181535.1 | -
aminopeptidase | Gly-Met + H2O <-> Glycine + L-Methionine | cytosol | 3.4.13.18 | WP_096180996.1 or WP_096182081.1 or WP_096182621.1 | -
Gly-Leu aminopeptidase | Gly-Leu + H2O <-> Glycine + L-Leucine | cytosol | 3.4.11.2 | WP_096180996.1 or WP_096182081.1 or WP_096182621.1 | -
methionyl aminopeptidase | gly-asn-L + H2O <-> Glycine + L-Asparagine | cytosol | - | WP_096180996.1 or WP_096182081.1 or WP_096182621.1 | -
O-Succinylbenzoyl-CoA 1,4-dihydroxy-2-naphthoate-lyase | Succinylbenzoyl-CoA -> 1-4-Dihydroxy-2-naphthoate + CoA | cytosol | 4.1.3.36 | WP_096181709.1 or WP_096180260.1 | -
Lysophospholipase L1 (2-acylglycerophosphoethanolamine, n-C16:1) (periplasm) | 1-Acyl-sn-glycero-3-phosphoethanolamine hexadec-9-enoyl + H2O <-> Glycerophosphoethanolamine + hexadecenoate + H+ | cytosol | 3.1.1.5 | WP_096182023.1 or WP_096180864.1 | -
Lysophospholipase L2 (2-acylglycerophosphoethanolamine, n-C12:0) | 2-Acyl-sn-glycero-3-phosphoethanolamine dodecanoyl + H2O <-> H+ + Glycerophosphoethanolamine + ddca | cytosol | 3.1.1.5 | WP_096182023.1 or WP_096180864.1 | -
Lysophospholipase L1 (2-acylglycerophosphoethanolamine, n-C18:1) (periplasm) | L-2-Lysophosphatidylethanolamine + H2O <-> H+ + Glycerophosphoethanolamine + octadecenoate | cytosol | 3.1.1.5 | WP_096182023.1 or WP_096180864.1 | -
Lysophospholipase L2 (2-acylglycerophosphoethanolamine, n-C16:0) | 2-Acyl-sn-glycero-3-phosphoethanolamine (n-C16:0) + H2O <-> Palmitate + H+ + Glycerophosphoethanolamine | cytosol | 3.1.1.5 | WP_096182023.1 or WP_096180864.1 | -
Lysophospholipase L1 (2-acylglycerophosphotidate, n-C16:0) (periplasm) | 1-hexadecanoyl-sn-glycerol 3-phosphate + H2O <-> 2 H+ + Glycerol-3-phosphate + Palmitate | cytosol | 3.1.1.5 | WP_096182023.1 or WP_096180864.1 | -
isopentadecanoyl-CDPdiacylglycerol:sn-glycerol-3-phosphate 3-phosphatidyltransferase | Glycerol-3-phosphate + CDP-1,2-diisopentadecanoylglycerol <-> Diisopentadecanoylphosphatidylglycerophosphate + CMP | cytosol | 2.7.8.5 | WP_096183945.1 | -
Lysophospholipase L2 (2-acylglycerophosphotidate, n-C12:0) | 2-dodecanoyl-sn-glycerol 3-phosphate + H2O <-> ddca + 2 H+ + Glycerol-3-phosphate | cytosol | 3.1.1.5 | WP_096182023.1 or WP_096180864.1 | -
Lysophospholipase L1 (2-acylglycerophosphotidate, n-C12:0) (periplasm) | 1-dodecanoyl-sn-glycerol 3-phosphate + H2O <-> H+ + Glycerol-3-phosphate + ddca | cytosol | 3.1.1.5 | WP_096182023.1 or WP_096180864.1 | -
Lysophospholipase L2 (2-acylglycerophosphotidate, n-C18:1) | 2-octadec-11-enoyl-sn-glycerol 3-phosphate + H2O <-> octadecenoate + 2 H+ + Glycerol-3-phosphate | cytosol | 3.1.1.5 | WP_096182023.1 or WP_096180864.1 | -
Lysophospholipase L1 (2-acylglycerophosphotidate, n-C18:1) (periplasm) | 1-octadec-11-enoyl-sn-glycerol 3-phosphate + H2O <-> 2 H+ + Glycerol-3-phosphate + octadecenoate | cytosol | 3.1.1.5 | WP_096182023.1 or WP_096180864.1 | -
anteisopentadecanoyl-CDPdiacylglycerol:sn-glycerol-3-phosphate 3-phosphatidyltransferase | Glycerol-3-phosphate + CDP-1,2-dianteisopentadecanoylglycerol <-> Dianteisopentadecanoylphosphatidylglycerophosphate + CMP | cytosol | 2.7.8.5 | WP_096183945.1 | -
Phosphatidylglycerol synthase (n-C16:0) | CDP-1,2-dihexadecanoylglycerol + Glycerol-3-phosphate <-> Phosphatidylglycerophosphate dihexadecanoyl + CMP | cytosol | 2.7.8.5 | WP_096183945.1 | -
Phosphatidylglycerol synthase (n-C18:1) | CDP-1,2-dioctadec-11-enoylglycerol + Glycerol-3-phosphate <-> Phosphatidylglycerophosphate dioctadec-11-enoyl + CMP | cytosol | 2.7.8.5 | WP_096183945.1 | -
Lysophospholipase L2 (2-acylglycerophosphotidate, n-C18:0) | 2-octadecanoyl-sn-glycerol 3-phosphate + H2O <-> ocdca + 2 H+ + Glycerol-3-phosphate | cytosol | 3.1.1.5 | WP_096182023.1 or WP_096180864.1 | -
Lysophospholipase L1 (2-acylglycerophosphotidate, n-C18:0) (periplasm) | 1-octadecanoyl-sn-glycerol 3-phosphate + H2O <-> H+ + Glycerol-3-phosphate + ocdca | cytosol | 3.1.1.5 | WP_096182023.1 or WP_096180864.1 | -
isohexadecanoyl-CDPdiacylglycerol:sn-glycerol-3-phosphate 3-phosphatidyltransferase | Glycerol-3-phosphate + CDP-1,2-diisohexadecanoylglycerol <-> Diisohexadecanoylphosphatidylglycerophosphate + CMP | cytosol | 2.7.8.5 | WP_096183945.1 | -
Lysophospholipase L2 (2-acylglycerophosphotidate, n-C16:1) | 2-hexadec-9-enoyl-sn-glycerol 3-phosphate + H2O <-> 2 H+ + Glycerol-3-phosphate + hexadecenoate | cytosol | 3.1.1.5 | WP_096182023.1 or WP_096180864.1 | -
glycerol-3-phosphate acyltransferase (C12:0) | Glycerol-3-phosphate + Dodecanoyl-ACP -> ACP + 1-dodecanoyl-sn-glycerol 3-phosphate | cytosol | 2.3.1.15 | WP_096182126.1 | -
acyl-[acyl-carrier-protein] synthetase  (n-C16:1) | ATP + ACP + hexadecenoate -> Hexadecenoyl-ACP + PPi + AMP + 2 H+ | cytosol | 6.2.1.20 | WP_096182126.1 | -
laurate-[acyl-carrier-protein] ligase | ATP + ddca + ACP -> PPi + AMP + H+ + Dodecanoyl-ACP | cytosol | 6.2.1.20 | WP_096182126.1 | -
acyl-[acyl-carrier-protein] synthetase  (n-C14:1) | ATP + ACP + tetradecenoate -> PPi + AMP + 2 H+ + Tetradecenoyl-ACP | cytosol | 6.2.1.20 | WP_096182126.1 | -
glycerol-3-phosphate acyltransferase (C14:1) | Tetradecenoyl-ACP + 2 H+ + Glycerol-3-phosphate -> ACP + 1-tetradec-7-enoyl-sn-glycerol 3-phosphate | cytosol | 2.3.1.15 | WP_096182126.1 | -
Lysophospholipase L1 (2-acylglycerophosphotidate, n-C14:1) (periplasm) | 1-tetradec-7-enoyl-sn-glycerol 3-phosphate + H2O -> tetradecenoate + 2 H+ + Glycerol-3-phosphate | cytosol | 3.1.1.5 | WP_096182023.1 or WP_096180864.1 | -
glycerol-3-phosphate dehydrogenase (menaquinone-8) | Glycerol-3-phosphate + Menaquinone 8 -> Glycerone-phosphate + Menaquinol 8 | cytosol | 1.1.99.5 | WP_231705623.1 | -
Glycerone phosphate phosphohydrolase (alkaline optimum) | H2O + Glycerone-phosphate -> Glycerone + Phosphate | cytosol | 3.1.3.1, 3.1.3.2 | WP_207907618.1 | -
fumarate reductase | Fumarate + Menaquinol 8 <-> Succinate + Menaquinone 8 | cytosol | 1.3.99.1 | WP_096181818.1 or WP_096180259.1 or WP_096181818.1 or WP_096180259.1 or WP_096181821.1 | -
fumarate reductase | Fumarate + 2-Demethylmenaquinol 8 <-> Succinate + 2-Demethylmenaquinone 8 | cytosol | 1.3.99.1 | WP_096181818.1 or WP_096180259.1 or WP_096181818.1 or WP_096180259.1 or WP_096181821.1 | -
quinone reductase | 2-Demethylmenaquinone 8 + NADH + H+ -> 2-Demethylmenaquinol 8 + NAD | cytosol | 1.6.5.2, 1.6.5.3 | WP_165912742.1 | -
Glycolate oxidase | Glycolate + 2-Demethylmenaquinone 8 -> Glyoxalate + 2-Demethylmenaquinol 8 | cytosol | - | (WP_096183762.1 or WP_096181812.1) and WP_096181814.1 and (WP_231705748.1 or WP_096181813.1 or WP_231705743.1) | -
aldehyde dehydrogenase (glyoxylate, NAD) | H2O + NAD + Glyoxalate <-> Oxalate + NADH + 2 H+ | cytosol | - | WP_096181893.1 or WP_096182596.1 or WP_207907551.1 or WP_231705877.1 or WP_096180950.1 or WP_096184183.1 or WP_096180933.1 or WP_096181526.1 or WP_231705878.1 | -
Glycolate oxidase | Glycolate + Ubiquinone-8 <-> Glyoxalate + Ubiquinol-8 | cytosol | - | (WP_096183762.1 or WP_096181812.1) and WP_096181814.1 and (WP_231705748.1 or WP_096181813.1 or WP_231705743.1) | -
RXN-13329 | NH3 + Glyoxalate -> H2O + Iminoglycine | cytosol | - | - | -
NADH dehydrogenase (menaquinone-8 & 0 protons) | Menaquinone 8 + NADH + H+ -> Menaquinol 8 + NAD | cytosol | 1.6.5.3 | WP_165912742.1 | -
dihydroorotic acid (menaquinone-8) | S-Dihydroorotate + Menaquinone 8 -> Orotate + Menaquinol 8 | cytosol | 1.3.3.1 | WP_096182694.1 | -
L-Lactate dehydrogenase (menaquinone) | L-Lactate + Menaquinone 8 -> Pyruvate + Menaquinol 8 | cytosol | 1.1.2.3 | WP_096182660.1 | -
UTP:pyruvate 2-O-phosphotransferase | UTP + Pyruvate -> UDP + Phosphoenolpyruvate + H+ | cytosol | 2.7.1.40 | WP_096181162.1 | -
pyruvate ferredoxin oxidoreductase | Reducedferredoxin + CO2 + Acetyl-CoA + H+ <-> Oxidizedferredoxin + CoA + Pyruvate | cytosol | 1.2.7.1 | WP_096180399.1 or WP_231705647.1 or WP_096180399.1 or WP_231705647.1 | -
CTP:pyruvate 2-O-phosphotransferase | Pyruvate + CTP -> Phosphoenolpyruvate + H+ + CDP | cytosol | 2.7.1.40 | WP_096181162.1 | -
Glycolate oxidase | Glycolate + Menaquinone 8 -> Glyoxalate + Menaquinol 8 | cytosol | - | (WP_096183762.1 or WP_096181812.1) and WP_096181814.1 and (WP_231705748.1 or WP_096181813.1 or WP_231705743.1) | -
Phosphatidylglycerol synthase (n-C18:0) | Glycerol-3-phosphate + CDP-1,2-dioctadecanoylglycerol <-> Phosphatidylglycerophosphate dioctadecanoyl + CMP | cytosol | 2.7.8.5 | WP_096183945.1 | -
phosphatidylglycerol phosphate phosphatase (n-C18:0) | H2O + Phosphatidylglycerophosphate dioctadecanoyl -> Phosphate + H+ + Phosphatidylglycerol dioctadecanoyl | cytosol | 3.1.3.27 | - | -
stearoyl-cardiolipin synthase | 2 Phosphatidylglycerol dioctadecanoyl -> Glycerol + Stearoylcardiolipin (B. subtilis) | cytosol | - | - | -
Lysophospholipase L2 (2-acylglycerophosphotidate, n-C16:0) | 2-hexadecanoyl-sn-glycerol 3-phosphate + H2O <-> 2 H+ + Glycerol-3-phosphate + Palmitate | cytosol | 3.1.1.5 | WP_096182023.1 or WP_096180864.1 | -
Phosphatidylglycerol synthase (n-C14:1) | Glycerol-3-phosphate + CDP-1,2-ditetradec-7-enoylglycerol <-> Phosphatidylglycerophosphate ditetradec-7-enoyl + CMP | cytosol | 2.7.8.5 | WP_096183945.1 | -
Lysophospholipase L2 (2-acylglycerophosphotidate, n-C14:0) | 2-tetradecanoyl-sn-glycerol 3-phosphate + H2O <-> 2 H+ + Glycerol-3-phosphate + Myristic acid | cytosol | 3.1.1.5 | WP_096182023.1 or WP_096180864.1 | -
Glycerophosphodiester phosphodiesterase (Glycerophosphoserine) | Glycerophosphoserine + H2O <-> L-Serine + H+ + Glycerol-3-phosphate | cytosol | 3.1.4.46 | WP_231705671.1 or WP_096181766.1 | -
isohexadecanoyl-CDPdiacylglycerol-serine O-phosphatidyltransferase | CDP-1,2-diisohexadecanoylglycerol + L-Serine -> Diisohexadecanoylphosphatidylserine + CMP + 2 H+ | cytosol | 2.7.8.8 | WP_096181041.1 | -
isohexadecanoyl-phosphatidylserine decarboxylase | 2 H+ + Diisohexadecanoylphosphatidylserine -> Diisohexadecanoylphosphatidylethanolamine + CO2 | cytosol | 4.1.1.65 | WP_096180381.1 | -
isotetradecanoyl-CDPdiacylglycerol-serine O-phosphatidyltransferase | CDP-1,2-diisotetradecanoylglycerol + L-Serine -> Diisotetradecanoylphosphatidylserine + CMP + 2 H+ | cytosol | 2.7.8.8 | WP_096181041.1 | -
isotetradecanoyl-phosphatidylserine decarboxylase | 2 H+ + Diisotetradecanoylphosphatidylserine -> Diisotetradecanoylphosphatidylethanolamine + CO2 | cytosol | 4.1.1.65 | WP_096180381.1 | -
Phosphatidylserine syntase (n-C14:0) | CDP-1,2-ditetradecanoylglycerol + L-Serine -> phosphatidylserine ditetradecanoyl + CMP + 2 H+ | cytosol | 2.7.8.8 | WP_096181041.1 | -
Phosphatidylserine decarboxylase (n-C14:0) | 2 H+ + phosphatidylserine ditetradecanoyl -> phosphatidylethanolamine ditetradecanoyl + CO2 | cytosol | 4.1.1.65 | WP_096180381.1 | -
Phosphatidylserine syntase (n-C16:1) | CDP-1,2-dihexadec-9-enoylglycerol + L-Serine -> phosphatidylserine dihexadec-9-enoyl + CMP + 2 H+ | cytosol | 2.7.8.8 | WP_096181041.1 | -
Phosphatidylserine decarboxylase (n-C16:1) | 2 H+ + phosphatidylserine dihexadec-9-enoyl -> phosphatidylethanolamine dihexadec-9enoyl + CO2 | cytosol | 4.1.1.65 | WP_096180381.1 | -
anteisopentadecanoyl-CDPdiacylglycerol-serine O-phosphatidyltransferase | CDP-1,2-dianteisopentadecanoylglycerol + L-Serine -> Dianteisopentadecanoylphosphatidylserine + CMP + 2 H+ | cytosol | 2.7.8.8 | WP_096181041.1 | -
anteisopentadecanoyl-phosphatidylserine decarboxylase | 2 H+ + Dianteisopentadecanoylphosphatidylserine -> Dianteisopentadecanoylphosphatidylethanolamine + CO2 | cytosol | 4.1.1.65 | WP_096180381.1 | -
anteisoheptadecanoyl-CDPdiacylglycerol-serine O-phosphatidyltransferase | CDP-1,2-dianteisoheptadecanoylglycerol + L-Serine -> Dianteisoheptadecanoylphosphatidylserine + CMP + 2 H+ | cytosol | 2.7.8.8 | WP_096181041.1 | -
anteisoheptadecanoyl-phosphatidylserine decarboxylase | 2 H+ + Dianteisoheptadecanoylphosphatidylserine -> Dianteisoheptadecanoylphosphatidylethanolamine + CO2 | cytosol | 4.1.1.65 | WP_096180381.1 | -
Phosphatidylserine syntase (n-C18:0) | L-Serine + CDP-1,2-dioctadecanoylglycerol -> CMP + 2 H+ + phosphatidylserine dioctadecanoyl | cytosol | 2.7.8.8 | WP_096181041.1 | -
Phosphatidylserine decarboxylase (n-C18:0) | phosphatidylserine dioctadecanoyl + 2 H+ -> phosphatidylethanolamine dioctadecanoyl + CO2 | cytosol | 4.1.1.65 | WP_096180381.1 | -
Phosphatidylserine syntase (n-C12:0) | L-Serine + CDP-1,2-didodecanoylglycerol -> CMP + 2 H+ + phosphatidylserine didodecanoyl | cytosol | 2.7.8.8 | WP_096181041.1 | -
Phosphatidylserine decarboxylase (n-C12:0) | phosphatidylserine didodecanoyl + 2 H+ -> phosphatidylethanolamine didodecanoyl + CO2 | cytosol | 4.1.1.65 | WP_096180381.1 | -
isopentadecanoyl-CDPdiacylglycerol-serine O-phosphatidyltransferase | L-Serine + CDP-1,2-diisopentadecanoylglycerol -> CMP + 2 H+ + Diisopentadecanoylphosphatidylserine | cytosol | 2.7.8.8 | WP_096181041.1 | -
isopentadecanoyl-phosphatidylserine decarboxylase | Diisopentadecanoylphosphatidylserine + 2 H+ -> Diisopentadecanoylphosphatidylethanolamine + CO2 | cytosol | 4.1.1.65 | WP_096180381.1 | -
isoheptadecanoyl-CDPdiacylglycerol-serine O-phosphatidyltransferase | CDP-1,2-diisoheptadecanoylglycerol + L-Serine -> Diisoheptadecanoylphosphatidylserine + CMP + 2 H+ | cytosol | 2.7.8.8 | WP_096181041.1 | -
isoheptadecanoyl-phosphatidylserine decarboxylase | 2 H+ + Diisoheptadecanoylphosphatidylserine -> Diisoheptadecanoylphosphatidylethanolamine + CO2 | cytosol | 4.1.1.65 | WP_096180381.1 | -
Phosphatidylserine syntase (n-C18:1) | L-Serine + CDP-1,2-dioctadec-11-enoylglycerol -> phosphatidylserine dioctadec-11-enoyl + CMP + 2 H+ | cytosol | 2.7.8.8 | WP_096181041.1 | -
Phosphatidylserine decarboxylase (n-C18:1) | 2 H+ + phosphatidylserine dioctadec-11-enoyl -> phosphatidylethanolamine dioctadec-11-enoyl + CO2 | cytosol | 4.1.1.65 | WP_096180381.1 | -
Phosphatidylserine syntase (n-C14:1) | L-Serine + CDP-1,2-ditetradec-7-enoylglycerol -> CMP + 2 H+ + phosphatidylserine ditetradec-7-enoyl | cytosol | 2.7.8.8 | WP_096181041.1 | -
Phosphatidylserine decarboxylase (n-C14:1) | phosphatidylserine ditetradec-7-enoyl + 2 H+ -> phosphatidylethanolamine ditetradec-7-enoyl + CO2 | cytosol | 4.1.1.65 | WP_096180381.1 | -
Phosphatidylserine syntase (n-C16:0) | L-Serine + CDP-1,2-dihexadecanoylglycerol -> CMP + 2 H+ + phosphatidylserine dihexadecanoyl | cytosol | 2.7.8.8 | WP_096181041.1 | -
Phosphatidylserine decarboxylase (n-C16:0) | phosphatidylserine dihexadecanoyl + 2 H+ -> phosphatidylethanolamine dihexadecanoyl + CO2 | cytosol | 4.1.1.65 | WP_096180381.1 | -
anteisoheptadecanoyl-CDPdiacylglycerol:sn-glycerol-3-phosphate 3-phosphatidyltransferase | Glycerol-3-phosphate + CDP-1,2-dianteisoheptadecanoylglycerol <-> Dianteisoheptadecanoylphosphatidylglycerophosphate + CMP | cytosol | 2.7.8.5 | WP_096183945.1 | -
Phosphatidylglycerol synthase (n-C14:0) | Glycerol-3-phosphate + CDP-1,2-ditetradecanoylglycerol <-> Phosphatidylglycerophosphate ditetradecanoyl + CMP | cytosol | 2.7.8.5 | WP_096183945.1 | -
isoheptadecanoyl-CDPdiacylglycerol:sn-glycerol-3-phosphate 3-phosphatidyltransferase | Glycerol-3-phosphate + CDP-1,2-diisoheptadecanoylglycerol <-> Diisoheptadecanoylphosphatidylglycerophosphate + CMP | cytosol | 2.7.8.5 | WP_096183945.1 | -
glycerol-3-phosphate acyltransferase (C16:0) | Palmitoyl-ACP + 2 H+ + Glycerol-3-phosphate -> ACP + 1-hexadecanoyl-sn-glycerol 3-phosphate | cytosol | 2.3.1.15 | WP_096182126.1 | -
Lysophospholipase L1 (2-acylglycerophosphotidate, n-C16:1) (periplasm) | 1-hexadec-9-enoyl-sn-glycerol 3-phosphate + H2O <-> 2 H+ + Glycerol-3-phosphate + hexadecenoate | cytosol | 3.1.1.5 | WP_096182023.1 or WP_096180864.1 | -
isotetradecanoyl-CDPdiacylglycerol:sn-glycerol-3-phosphate 3-phosphatidyltransferase | Glycerol-3-phosphate + CDP-1,2-diisotetradecanoylglycerol <-> Diisotetradecanoylphosphatidylglycerophosphate + CMP | cytosol | 2.7.8.5 | WP_096183945.1 | -
Lysophospholipase L1 (2-acylglycerophosphotidate, n-C14:0) (periplasm) | H2O + 1-tetradecanoyl-sn-glycerol 3-phosphate <-> H+ + Glycerol-3-phosphate + Myristic acid | cytosol | 3.1.1.5 | WP_096182023.1 or WP_096180864.1 | -
Phosphatidylglycerol synthase (n-C12:0) | Glycerol-3-phosphate + CDP-1,2-didodecanoylglycerol <-> Phosphatidylglycerophosphate didodecanoyl + CMP | cytosol | 2.7.8.5 | WP_096183945.1 | -
Phosphatidylglycerol synthase (n-C16:1) | Glycerol-3-phosphate + CDP-1,2-dihexadec-9-enoylglycerol <-> Phosphatidylglycerophosphate dihexadec-9-enoyl + CMP | cytosol | 2.7.8.5 | WP_096183945.1 | -
Lysophospholipase L2 (2-acylglycerophosphoethanolamine, n-C14:0) | 2-Acyl-sn-glycero-3-phosphoethanolamine tetradecanoyl + H2O <-> Myristic acid + H+ + Glycerophosphoethanolamine | cytosol | 3.1.1.5 | WP_096182023.1 or WP_096180864.1 | -
Lysophospholipase L2 (2-acylglycerophosphoethanolamine, n-C18:1) | 2-Acyl-sn-glycero-3-phosphoethanolamine octadec-11-enoyl + H2O <-> H+ + Glycerophosphoethanolamine + octadecenoate | cytosol | 3.1.1.5 | WP_096182023.1 or WP_096180864.1 | -
Lysophospholipase L2 (2-acylglycerophosphoethanolamine, n-C18:0) | 2-Acyl-sn-glycero-3-phosphoethanolamine (n-C18:0) + H2O <-> H+ + Glycerophosphoethanolamine + ocdca | cytosol | 3.1.1.5 | WP_096182023.1 or WP_096180864.1 | -
Lysophospholipase L1 (2-acylglycerophosphoethanolamine, n-C14:0) (periplasm) | 1-Acyl-sn-glycero-3-phosphoethanolamine tetradecanoyl + H2O <-> H+ + Glycerophosphoethanolamine + Myristic acid | cytosol | 3.1.1.5 | WP_096182023.1 or WP_096180864.1 | -
Lysophospholipase L1 (2-acylglycerophosphoethanolamine, n-C12:0) (periplasm) | 1-Acyl-sn-glycero-3-phosphoethanolamine dodecanoyl + H2O <-> H+ + Glycerophosphoethanolamine + ddca | cytosol | 3.1.1.5 | WP_096182023.1 or WP_096180864.1 | -
Lysophospholipase L1 (2-acylglycerophosphoethanolamine, n-C16:0) (periplasm) | 1-Acyl-sn-glycero-3-phosphoethanolamine hexadecanoyl + H2O <-> H+ + Palmitate + Glycerophosphoethanolamine | cytosol | 3.1.1.5 | WP_096182023.1 or WP_096180864.1 | -
Lysophospholipase L1 (2-acylglycerophosphoglycerol, n-C16:0) (periplasm) | 1-Acyl-sn-glycero-3-phosphoglycerol hexadecanoyl + H2O <-> H+ + Palmitate + Glycerophosphoglycerol | cytosol | 3.1.1.5 | WP_096182023.1 or WP_096180864.1 | -
Lysophospholipase L2 (2-acylglycerophosphoglycerol, n-C16:0) | 2-Acyl-sn-glycero-3-phosphoglycerol hexadecanoyl + H2O <-> H+ + Palmitate + Glycerophosphoglycerol | cytosol | 3.1.1.5 | WP_096182023.1 or WP_096180864.1 | -
Glycerophosphodiester phosphodiesterase (Glycerophosphoglycerol) | Glycerophosphoglycerol + H2O -> Glycerol + H+ + Glycerol-3-phosphate | cytosol | 3.1.4.46 | WP_231705671.1 or WP_096181766.1 | -
Lysophospholipase L1 (2-acylglycerophosphoglycerol, n-C16:1) (periplasm) | 1-Acyl-sn-glycero-3-phosphoglycerol hexadec-9-enoyl + H2O <-> H+ + Glycerophosphoglycerol + hexadecenoate | cytosol | 3.1.1.5 | WP_096182023.1 or WP_096180864.1 | -
Lysophospholipase L2 (2-acylglycerophosphoglycerol, n-C12:0) | 2-Acyl-sn-glycero-3-phosphoglycerol dodecanoyl + H2O <-> H+ + ddca + Glycerophosphoglycerol | cytosol | 3.1.1.5 | WP_096182023.1 or WP_096180864.1 | -
Lysophospholipase L1 (2-acylglycerophosphoglycerol, n-C12:0) (periplasm) | 1-Acyl-sn-glycero-3-phosphoglycerol dodecanoyl + H2O <-> H+ + ddca + Glycerophosphoglycerol | cytosol | 3.1.1.5 | WP_096182023.1 or WP_096180864.1 | -
Lysophospholipase L1 (2-acylglycerophosphoglycerol, n-C18:0) (periplasm) | 1-Acyl-sn-glycero-3-phosphoglycerol octadecanoyl + H2O <-> H+ + ocdca + Glycerophosphoglycerol | cytosol | 3.1.1.5 | WP_096182023.1 or WP_096180864.1 | -
Lysophospholipase L2 (2-acylglycerophosphoglycerol, n-C18:0) | 2-Acyl-sn-glycero-3-phosphoglycerol octadecanoyl + H2O <-> H+ + ocdca + Glycerophosphoglycerol | cytosol | 3.1.1.5 | WP_096182023.1 or WP_096180864.1 | -
Lysophospholipase L1 (2-acylglycerophosphoglycerol, n-C14:1) (periplasm) | 1-Acyl-sn-glycero-3-phosphoglycerol tetradec-7-enoyl + H2O <-> H+ + Glycerophosphoglycerol + tetradecenoate | cytosol | 3.1.1.5 | WP_096182023.1 or WP_096180864.1 | -
Lysophospholipase L2 (2-acylglycerophosphoglycerol, n-C14:0) | 2-Acyl-sn-glycero-3-phosphoglycerol tetradecanoyl + H2O <-> H+ + Glycerophosphoglycerol + Myristic acid | cytosol | 3.1.1.5 | WP_096182023.1 or WP_096180864.1 | -
Lysophospholipase L2 (2-acylglycerophosphoglycerol, n-C18:1) | 2-Acyl-sn-glycero-3-phosphoglycerol octadec-11-enoyl + H2O <-> H+ + Glycerophosphoglycerol + octadecenoate | cytosol | 3.1.1.5 | WP_096182023.1 or WP_096180864.1 | -
Lysophospholipase L1 (2-acylglycerophosphoglycerol, n-C14:0) (periplasm) | 1-Acyl-sn-glycero-3-phosphoglycerol tetradecanoyl + H2O <-> H+ + Glycerophosphoglycerol + Myristic acid | cytosol | 3.1.1.5 | WP_096182023.1 or WP_096180864.1 | -
Lysophospholipase L1 (2-acylglycerophosphoglycerol, n-C18:1) (periplasm) | 1-Acyl-sn-glycero-3-phosphoglycerol octadec-11-enoyl + H2O <-> H+ + Glycerophosphoglycerol + octadecenoate | cytosol | 3.1.1.5 | WP_096182023.1 or WP_096180864.1 | -
Lysophospholipase L2 (2-acylglycerophosphoglycerol, n-C16:1) | 2-Acyl-sn-glycero-3-phosphoglycerol hexadec-9-enoyl + H2O <-> H+ + Glycerophosphoglycerol + hexadecenoate | cytosol | 3.1.1.5 | WP_096182023.1 or WP_096180864.1 | -
fatty-acid--CoA ligase (hexadecenoate), peroxisomal | ATP + CoA + hexadecenoate -> Hexadecenoyl-CoA + PPi + AMP | cytosol | - | WP_096181865.1 or WP_096180792.1 or WP_096181733.1 or WP_096182056.1 or WP_096181134.1 or WP_096180125.1 or WP_231705729.1 or WP_096180721.1 or WP_096182446.1 or WP_096183044.1 or WP_096181687.1 or WP_096183871.1 or WP_096182482.1 or WP_096183472.1 or WP_096184134.1 or WP_231705750.1 | -
Lysophospholipase L2 (2-acylglycerophosphoethanolamine, n-C16:1) | 2-Acyl-sn-glycero-3-phosphoethanolamine hexadec-9-enoyl + H2O <-> H+ + Glycerophosphoethanolamine + hexadecenoate | cytosol | 3.1.1.5 | WP_096182023.1 or WP_096180864.1 | -
Lysophospholipase L1 (2-acylglycerophosphoethanolamine, n-C14:1) (periplasm) | 1-Acyl-sn-glycero-3-phosphoethanolamine tetradec-7-enoyl + H2O <-> H+ + Glycerophosphoethanolamine + tetradecenoate | cytosol | 3.1.1.5 | WP_096182023.1 or WP_096180864.1 | -
fatty-acid--CoA ligase (octadecenoate) | ATP + CoA + octadecenoate -> Octadecenoyl-CoA + PPi + AMP | cytosol | - | WP_096181865.1 or WP_096180792.1 or WP_096181733.1 or WP_096182056.1 or WP_096181134.1 or WP_096180125.1 or WP_231705729.1 or WP_096180721.1 or WP_096182446.1 or WP_096183044.1 or WP_096181687.1 or WP_096183871.1 or WP_096182482.1 or WP_096183472.1 or WP_096184134.1 or WP_231705750.1 | -
anteisopentadecanoyl-UDP-glucosyltransferase (monoglucosyl) | 1,2-Dianteisopentadecanoyl-sn-glycerol + UDP-glucose <-> UDP + Monoglucosyl-1,2 dianteisopentadecanoylglycerol | cytosol | - | WP_096180571.1 | -
anteisopentadecanoyl-UDP-glucosyltransferase (diglucosyl) | UDP-glucose + Monoglucosyl-1,2 dianteisopentadecanoylglycerol <-> Diglucosyl-1,2 dianteisopentadecanoylglycerol + UDP | cytosol | - | WP_096180571.1 | -
succinate dehyrdogenase | FADH2 + Ubiquinone-8 -> FAD + H+ + Ubiquinol-8 | cytosol | - | WP_096181821.1 or WP_096181818.1 or WP_096180259.1 | -
1-tetradecanoyl-sn-glycerol 3-phosphate O-acyltransferase (n-C14:0) | Myristoyl-ACP + 1-tetradecanoyl-sn-glycerol 3-phosphate + H+ -> ACP + 1,2-ditetradecanoyl-sn-glycerol 3-phosphate | cytosol | 2.3.1.51 | WP_096181398.1 | -
CDP-diacylglycerol synthetase (n-C14:0) | CTP + 1,2-ditetradecanoyl-sn-glycerol 3-phosphate -> PPi + H+ + CDP-1,2-ditetradecanoylglycerol | cytosol | 2.7.7.41 | WP_096182283.1 | -
15-methyl-trans-hexa-dec-2-enoyl-ACP:NAD+ oxidoreductase (A-specific) | 15-methyl-trans-hexa-dec-2-enoyl-ACP + NADH + H+ -> 15-methyl-hexa-decanoyl-ACP + NAD | cytosol | 1.3.1.0 | WP_096183026.1 | -
diacylglycerol kinase (n-C14:1) | 1,2-Diacyl-sn-glycerol ditetradec-7-enoyl + ATP -> 1,2-ditetradec-7-enoyl-sn-glycerol 3-phosphate + ADP | cytosol | 2.7.1.107 | WP_096183392.1 | -
CDP-diacylglycerol synthetase (n-C14:1) | CTP + 1,2-ditetradec-7-enoyl-sn-glycerol 3-phosphate -> CDP-1,2-ditetradec-7-enoylglycerol + PPi + H+ | cytosol | 2.7.7.41 | WP_096182283.1 | -
anteisoheptadecanoyl-Diacylglycerol kinase | 1,2-Dianteisoheptadecanoyl-sn-glycerol + ATP <-> 1,2-dianteisoheptadecanoyl-sn-glycerol 3-phosphate + ADP | cytosol | 2.7.1.107 | WP_096183392.1 | -
anteisoheptadecanoyl-phosphatidate cytidylyltransferase | CTP + 1,2-dianteisoheptadecanoyl-sn-glycerol 3-phosphate -> PPi + H+ + CDP-1,2-dianteisoheptadecanoylglycerol | cytosol | 2.7.7.41 | WP_096182283.1 | -
13-methyl-3-oxo-tetra-decanoyl-ACP:NADP+ oxidoreductase | 13-methyl-3-oxo-tetra-decanoyl-ACP + NADPH + H+ <-> 13-methyl-3-hydroxy-tetra-decanoyl-ACP + NADP | cytosol | 1.1.1.0 | WP_096180487.1 | -
13-methyl-3-hydroxy-tetra-decanoyl-ACP hydro-lyase | 13-methyl-3-hydroxy-tetra-decanoyl-ACP <-> H2O + 13-methyl-trans-tetra-dec-2-enoyl-ACP | cytosol | 4.2.1.0 | WP_096181337.1 | -
13-methyl-trans-tetra-dec-2-enoyl-ACP:NAD+ oxidoreductase (A-specific) | 13-methyl-trans-tetra-dec-2-enoyl-ACP + NADH + H+ -> 13-methyl-tetra-decanoyl-ACP + NAD | cytosol | 1.3.1.0 | WP_096183026.1 | -
anteisoheptadecanoyl-UDP-glucosyltransferase (monoglucosyl) | UDP-glucose + 1,2-Dianteisoheptadecanoyl-sn-glycerol <-> Monoglucosyl-1,2 dianteisoheptadecanoylglycerol + UDP | cytosol | - | WP_096180571.1 | -
anteisoheptadecanoyl-UDP-glucosyltransferase (diglucosyl) | UDP-glucose + Monoglucosyl-1,2 dianteisoheptadecanoylglycerol <-> Diglucosyl-1,2 dianteisoheptadecanoylglycerol + UDP | cytosol | - | WP_096180571.1 | -
8-methyl-3-oxo-nonanoyl-ACP:NADP+ oxidoreductase | 8-methyl-3-oxo-nonanoyl-ACP + NADPH + H+ <-> 8-methyl-3-hydroxy-nonanoyl-ACP + NADP | cytosol | 1.1.1.0 | WP_096180487.1 | -
NAD kinase (dTTP) | TTP + NAD -> dTDP + NADP + H+ | cytosol | 2.7.1.23 | WP_096182645.1 | -
palmitoyl-lipoteichoic acid synthesis (n=24), linked, N-acetylglucosamine substituted | Palmitoyllipoteichoic acid (n=24), linked, unsubstituted + 24 UDP-N-acetylglucosamine <-> Palmitoyllipoteichoic acid (n=24), linked, N-acetyl-D-glucosamine + 24 UDP | cytosol | 2.7.8.- | WP_096182876.1 | -